One subsystem of AGORA2 Lactococcus lactis subsp lactis KF147, a genome-scale metabolic model of Lactococcus lactis subsp lactis KF147, version 2.01: 3 reactions and 3 genes.
Reactions are grouped by the subsystem they have in other AGORA2 strains.

1. Glucosyltransferase IV, reversible, EC 2.4.1.-
   phosphate + Sucrose <-> D-Fructose + D-Glucose 1-phosphate  (cytoplasm)
   Genes: LLKF_RS11310

2. D-glycero-D-manno-heptose 1,7-bisphosphate phosphatase, EC 3.1.3.82, 3.1.3.83
   D-Glycero-D-manno-heptose 1,7-bisphosphate + H2O -> D-Glycero-D-manno-heptose 1-phosphate + phosphate  (cytoplasm)
   Genes: LLKF_RS11575

3. dTDP-4-dehydrorhamnose reductase, reversible, EC 1.1.1.133
   dTDP-4-dehydro-6-deoxy-L-mannose(2-) + H+ + NADPH <-> dTDP-L-rhamnose + NADP+  (cytoplasm)
   Genes: LLKF_RS01000

Subsystem: Lipopolysaccharide biosynthesis